# Cardiolipin Biosynthesis CL(20:4(5Z,8Z,11Z,14Z)/16:0/18:2(9Z,12Z)/22:5(7Z,10Z,13Z,16Z,19Z)) (SMP0233538)

Organism: Homo sapiens
Category: Metabolite Pathway / Metabolic

## Summary
Cardiolipin (CL) is an important component of the inner mitochondrial membrane where it constitutes about 20% of the total lipid composition. It is essential for the optimal function of numerous enzymes that are involved in mitochondrial energy metabolism (Wikipedia). Cardiolipin biosynthesis occurs mainly in the mitochondria, but there also exists an alternative synthesis route for CDP-diacylglycerol that takes place in the endoplasmic reticulum. This second route may supplement this pathway. All membrane-localized enzymes are coloured dark green in the image. First, dihydroxyacetone phosphate (or glycerone phosphate) from glycolysis is used by the cytosolic enzyme glycerol-3-phosphate dehydrogenase [NAD(+)] to synthesize sn-glycerol 3-phosphate. Second, the mitochondrial outer membrane enzyme glycerol-3-phosphate acyltransferase esterifies an acyl-group to the sn-1 position of sn-glycerol 3-phosphate to form 1-acyl-sn-glycerol 3-phosphate (lysophosphatidic acid or LPA). Third, the enzyme 1-acyl-sn-glycerol-3-phosphate acyltransferase converts LPA into phosphatidic acid (PA or 1,2-diacyl-sn-glycerol 3-phosphate) by esterifying an acyl-group to the sn-2 position of the glycerol backbone. PA is then transferred to the inner mitochondrial membrane to continue cardiolipin synthesis. Fourth, magnesium-dependent phosphatidate cytidylyltransferase catalyzes the conversion of PA into CDP-diacylglycerol. Fifth, CDP-diacylglycerol--glycerol-3-phosphate 3-phosphatidyltransferase synthesizes phosphatidylglycerophosphate (PGP). Sixth, phosphatidylglycerophosphatase and protein-tyrosine phosphatase dephosphorylates PGP to form phosphatidylglycerol (PG). Last, cardiolipin synthase catalyzes the synthesis of cardiolipin by transferring a phosphatidyl group from a second CDP-diacylglycerol to PG. It requires a divalent metal cation cofactor.

## Reactions among these elements
1. Cytidine triphosphate + PA(20:4(5Z,8Z,11Z,14Z)/16:0) => Pyrophosphate + CDP-DG(20:4(5Z,8Z,11Z,14Z)/16:0); catalyst: Phosphatidate cytidylyltransferase 2 (CDS2)
2. Dihydroxyacetone phosphate + NADH => Glycerol 3-phosphate + NAD; catalyst: Glycerol-3-phosphate dehydrogenase [NAD(+)], cytoplasmic (GPD1)
3. CDP-DG(20:4(5Z,8Z,11Z,14Z)/16:0) + Glycerol 3-phosphate => PGP(20:4(5Z,8Z,11Z,14Z)/16:0) + Cytidine monophosphate; catalyst: CDP-diacylglycerol--glycerol-3-phosphate 3-phosphatidyltransferase, mitochondrial (PGS1)
4. Arachidonyl-CoA + Glycerol 3-phosphate => Coenzyme A + LysoPA(20:4(5Z,8Z,11Z,14Z)/0:0); catalyst: Glycerol-3-phosphate acyltransferase (GPAM)

## Proteins
Glycerol-3-phosphate dehydrogenase [NAD(+)], cytoplasmic (GPD1, P21695); 1-Acyl-sn-glycerol-3-phosphate acyltransferase epsilon (AGPAT5, Q9NUQ2); Phosphatidate cytidylyltransferase 2 (CDS2, O95674); CDP-diacylglycerol--glycerol-3-phosphate 3-phosphatidyltransferase, mitochondrial (PGS1, Q32NB8); Phosphatidylglycerophosphatase and protein-tyrosine phosphatase 1 (PTPMT1, Q8WUK0); Cardiolipin synthase (CRLS1, Q9UJA2); Glycerol-3-phosphate acyltransferase

## Genes in the diagram
GPAM

## Metabolites
Arachidonyl-CoA; CDP-DG(18:2(9Z,12Z)/22:5(7Z,10Z,13Z,16Z,19Z)); CDP-DG(20:4(5Z,8Z,11Z,14Z)/16:0); Coenzyme A; Cytidine monophosphate; Cytidine triphosphate; Dihydroxyacetone phosphate; Glycerol 3-phosphate; Hydrogen Ion; LysoPA(20:4(5Z,8Z,11Z,14Z)/0:0); NAD; NADH; PA(20:4(5Z,8Z,11Z,14Z)/16:0); PG(16:0/16:0); PGP(20:4(5Z,8Z,11Z,14Z)/16:0); Phosphate; Pyrophosphate; Water

## References
PMID 16678169, PMID 21173190, PMID 22409430, PMID 18238778, PMID 24549054, PMID 7772607, PMID 14702039, PMID 17974005